A KEGG organism pathway
Organism: Pectobacterium atrosepticum 21A (Prokaryotes > Bacteria > Enterobacteria > Pectobacterium)
Derived from the reference map by orthology, which does not show that the pathway is active here.

Reactions
* 4-Hydroxy-2-oxopentanoate => Acetaldehyde. Acetaldehyde + Pyruvate <=> 4-Hydroxy-2-oxopentanoate (R00750, EC 4.1.3.39). Catalysed by 4-hydroxy 2-oxovalerate aldolase: nahM (GZ59_14680).
* Phenyllactate <=> Phenylpyruvate. Phenyllactate + NAD+ <=> Phenylpyruvate + NADH + H+ (R01370, EC 1.1.1.237). Catalysed by hydroxycarboxylate dehydrogenase B: GZ59_15650.
* Phenylpyruvate <=> L-Phenylalanine. L-Phenylalanine + 2-Oxoglutarate <=> Phenylpyruvate + L-Glutamate (R00694, EC 2.6.1.1, 2.6.1.57, 2.6.1.9). Catalysed by aspartate aminotransferase: aatA (GZ59_45840); aspartate aminotransferase: aspC (GZ59_20210); histidinol-phosphate aminotransferase: GZ59_23110, hisC (GZ59_19780); aromatic-amino-acid transaminase: tyrB (GZ59_36990).
* D-Phenylalanine => Phenylpyruvate. D-Phenylalanine + H2O + Quinone <=> Phenylpyruvate + Ammonia + Hydroquinone (R01374, EC 1.4.5.1). Catalysed by D-amino-acid dehydrogenase: dadA (GZ59_22070).
* D-Phenylalanine <=> Phenylpyruvate. D-Phenylalanine + 2-Oxoglutarate <=> Phenylpyruvate + D-Glutamate (R01582, EC 2.6.1.21). Catalysed by D-alanine transaminase: dat_2 (GZ59_31260).
* L-Phenylalanine => 2-Phenylacetamide. L-Phenylalanine + Oxygen <=> 2-Phenylacetamide + CO2 (R00698, EC 1.11.1.21). Catalysed by catalase-peroxidase: katB (GZ59_26940).
* Phenyllactate <=> Phenylpyruvate. Phenyllactate + NADP+ <=> Phenylpyruvate + NADPH + H+ (R01371, EC 1.1.1.237). Catalysed by hydroxycarboxylate dehydrogenase B: GZ59_15650.

Compounds on the reference map, across all species
Pyruvate; Acetyl-CoA; Succinate; L-Phenylalanine; L-Tyrosine; Acetaldehyde; Succinyl-CoA; Fumarate; Phenylpyruvate; trans-Cinnamate; Benzoyl-CoA; Phenylacetyl-CoA; 2-Hydroxy-2,4-pentadienoate; Phenylacetaldehyde; 4-Hydroxyphenylacetate; 3-(2-Hydroxyphenyl)propanoate; trans-2-Hydroxycinnamate; alpha-Oxo-benzeneacetic acid; 3-Oxoadipyl-CoA; D-Phenylalanine; 2-Phenylacetamide; 2-Hydroxy-3-phenylpropenoate; N-Acetyl-L-phenylalanine; 4-Hydroxy-2-oxopentanoate; 3-(2,3-Dihydroxyphenyl)propanoate; Phenylacetylglutamine; 2-Hydroxy-6-oxonona-2,4-diene-1,9-dioate; Phenethylamine; 3-Hydroxyphenylacetate; Phenylacetylglycine; Phenyllactate; Phenylpropanoate; 2-Hydroxyphenylacetate; Phenylethyl alcohol; 2,6-Dihydroxyphenylacetate; Phenylacetic acid; 3-(3-Hydroxyphenyl)propanoic acid; cis-3-(Carboxy-ethyl)-3,5-cyclo-hexadiene-1,2-diol; trans-3-Hydroxycinnamate; cis-3-(3-Carboxyethenyl)-3,5-cyclohexadiene-1,2-diol; trans-2,3-Dihydroxycinnamate; 2-Hydroxy-6-ketononatrienedioate; 5-Carboxy-2-pentenoyl-CoA; (3S)-3-Hydroxyadipyl-CoA; Phenylglyoxylyl-CoA; 3-Oxo-5,6-dehydrosuberyl-CoA; 3-Oxo-5,6-dehydrosuberyl-CoA semialdehyde; 2-Oxepin-2(3H)-ylideneacetyl-CoA; 2-(1,2-Epoxy-1,2-dihydrophenyl)acetyl-CoA

This pathway is Phenylalanine metabolism - Pectobacterium atrosepticum 21A.
KEGG pathway pato00360
Class: Metabolism > Amino acid metabolism

Related pathways
* Glycolysis / Gluconeogenesis; Citrate cycle (TCA cycle); Tyrosine metabolism; Benzoate degradation; Phenylalanine, tyrosine and tryptophan biosynthesis
